A KEGG organism pathway
Organism: Vibrio anguillarum 775 (Prokaryotes > Bacteria > other Gammaproteobacteria > Vibrio)
Derived from the reference map by orthology, which does not show that the pathway is active here.

Interactions and regulation (reference wiring, genes placed by orthology)
  Key: -> activation, -| inhibition, => induced expression, =| repressed expression, --- binding, -+- dissociation, ..> indirect effect, -/- lost interaction, ... state change.
  VAA_02134 [sapA] --- VAA_02135 [sapB]
  VAA_02572 [cpxA] -> VAA_02573 [cpxR]
  VAA_02573 [cpxR] => VAA_00115 [amiABC]; VAA_02917 [ldtA_B_C_E]; VAA_03741 [degP]; VAA_01781 [dsbA]; VAA_03620 [PPIA]
  VAA_02138 [sapD] --- VAA_02135 [sapB]
  VAA_02139 [sapF] --- VAA_02136 [sapC]
  VAA_00589 [acrA]/VAA_01135 [acrA] --- VAA_01133 [acrB]/VAA_00588 [acrB]
  the complex of VAA_00589 [acrA]/VAA_01135 [acrA] + VAA_01133 [acrB]/VAA_00588 [acrB] --- VAA_03750 [tolC]
  VAA_03565 [lpxA] -> KDO2-lipid A

Genes
  VAA_00361: Integral membrane protein [K03760; EC 2.7.8.43]
  VAA_03291: Integral membrane protein [K03760; EC 2.7.8.43]
  VAA_02134: SapA [K19226]
  VAA_02135: SapB [K19227]
  VAA_02136: SapC [K19228]
  VAA_02138: SapD [K19229]
  VAA_02139: SapF [K19230]
  VAA_02572: CpxA [K07640; EC 2.7.13.3]
  VAA_02573: CpxR [K07662]
  VAA_00115: N-acetylmuramoyl-L-alanine amidase [K01448; EC 3.5.1.28]
  VAA_02917: YcfS [K19236]
  VAA_03741: DegQ [K04771; EC 3.4.21.107]
  VAA_01781: DsbA [K03673; EC 1.8.4.15]
  VAA_03620: Peptidyl-prolyl cis-trans isomerase [K03767; EC 5.2.1.8]
  VAA_00589: Acriflavin resistance periplasmic protein [K03585]
  VAA_01135: Acriflavin resistance periplasmic protein [K03585]
  VAA_01133: Acriflavin resistance plasma membrane protein [K18138]
  VAA_00588: Acriflavin resistance plasma membrane protein [K18138]
  VAA_03750: Type I secretion outer membrane [K12340]
  VAA_03565: Acyl-[acyl-carrier-protein]--UDP-N-acetylglucosamine O-acyltransferase [K00677; EC 2.3.1.129]

This pathway is Cationic antimicrobial peptide (CAMP) resistance - Vibrio anguillarum 775.
KEGG pathway van01503
Class: Human Diseases > Drug resistance: antimicrobial
